One subsystem of Escherichia coli W3110 SEED model (ModelSEED/ProjectNotebooks), a genome-scale metabolic model of Escherichia coli str. K-12 substr. W3110: 4 reactions and 3 genes.

- NADH + O2 + H+ + Phenylpropanoate → NAD + cis-3-(3-carboxyethyl)-3,5-cyclohexadiene-1,2-diol in the cytosol. 3-phenylpropanoate,NADH:oxygen oxidoreductase (2,3-hydroxylating) (EC 1.14.12.19), encoded by peg.2460 and peg.2461.
- NAD + cis-3-(3-carboxyethyl)-3,5-cyclohexadiene-1,2-diol ⇌ NADH + H+ + 2,3-Dihydroxyphenylpropanoate in the cytosol. 2,3-dihydroxyphenylpropionate dehydrogenase (EC 1.3.1.-), encoded by peg.2463.
- NADH + O2 + H+ + (E)-Cinnamate → NAD + cis-3-(3-Carboxyethenyl)-3,5-cyclohexadiene-1,2-diol in the cytosol. trans-Cinnamate,NADH:oxygen oxidoreductase (2,3-hydroxylating) (EC 1.14.12.19), encoded by peg.2460 and peg.2461.
- NAD + cis-3-(3-Carboxyethenyl)-3,5-cyclohexadiene-1,2-diol ⇌ NADH + H+ + 2,3-dihydroxicinnamic acid in the cytosol. 2,3-dihydroxycinnamate dehydrogenase (EC 1.3.1.-), encoded by peg.2463.

Genes: peg.2463, peg.2460, peg.2461

Subsystem: Phenylpropionate Degradation